Cardiolipin Biosynthesis CL(18:4(6Z,9Z,12Z,15Z)/14:0/14:0/20:4(5Z,8Z,11Z,14Z)) (SMP0218860)

Organism: Homo sapiens
Category: Metabolite Pathway / Metabolic

Summary:
Cardiolipin (CL) is an important component of the inner mitochondrial membrane where it constitutes about 20% of the total lipid composition. It is essential for the optimal function of numerous enzymes that are involved in mitochondrial energy metabolism (Wikipedia). Cardiolipin biosynthesis occurs mainly in the mitochondria, but there also exists an alternative synthesis route for CDP-diacylglycerol that takes place in the endoplasmic reticulum. This second route may supplement this pathway. All membrane-localized enzymes are coloured dark green in the image. First, dihydroxyacetone phosphate (or glycerone phosphate) from glycolysis is used by the cytosolic enzyme glycerol-3-phosphate dehydrogenase [NAD(+)] to synthesize sn-glycerol 3-phosphate. Second, the mitochondrial outer membrane enzyme glycerol-3-phosphate acyltransferase esterifies an acyl-group to the sn-1 position of sn-glycerol 3-phosphate to form 1-acyl-sn-glycerol 3-phosphate (lysophosphatidic acid or LPA). Third, the enzyme 1-acyl-sn-glycerol-3-phosphate acyltransferase converts LPA into phosphatidic acid (PA or 1,2-diacyl-sn-glycerol 3-phosphate) by esterifying an acyl-group to the sn-2 position of the glycerol backbone. PA is then transferred to the inner mitochondrial membrane to continue cardiolipin synthesis. Fourth, magnesium-dependent phosphatidate cytidylyltransferase catalyzes the conversion of PA into CDP-diacylglycerol. Fifth, CDP-diacylglycerol--glycerol-3-phosphate 3-phosphatidyltransferase synthesizes phosphatidylglycerophosphate (PGP). Sixth, phosphatidylglycerophosphatase and protein-tyrosine phosphatase dephosphorylates PGP to form phosphatidylglycerol (PG). Last, cardiolipin synthase catalyzes the synthesis of cardiolipin by transferring a phosphatidyl group from a second CDP-diacylglycerol to PG. It requires a divalent metal cation cofactor.

References:
PMID 16678169, PMID 21173190, PMID 22409430, PMID 16460752, PMID 24549054, PMID 7772607, PMID 14702039, PMID 17974005